Transport, extracellular in Oscillibacter ruminantium GH1
Subsystem of EMBL GEMs Oscillibacter ruminantium GH1, a genome-scale metabolic model of Oscillibacter ruminantium GH1. It holds 39 reactions and 19 genes.
The model file names no subsystems; reactions are grouped by the subsystem or pathway that their identifiers have in BiGG, VMH, KEGG or MetaCyc, so a group may be only a fragment of its pathway.

reaction | equation | compartment | EC | gene rule | PMID
ACACt2: Acetoacetate transport via proton symport | Acetoacetate [extracellular space] + H+ [extracellular space] <=> Acetoacetate [cytosol] + H+ [cytosol] | several | - | - | -
ACALDt: Acetaldehyde reversible transport | Acetaldehyde [extracellular space] <=> Acetaldehyde [cytosol] | several | - | none (spontaneous) | -
ALAt2r: L alanine reversible transport via proton symport | L-Alanine [extracellular space] + H+ [extracellular space] <=> L-Alanine [cytosol] + H+ [cytosol] | several | - | WP_040659987.1 or WP_051131534.1 | -
ALAt4: Alanine-Sodium symporter | L-Alanine [extracellular space] + Sodium [extracellular space] => L-Alanine [cytosol] + Sodium [cytosol] | several | - | WP_040659987.1 | -
ARAB_Dt: D arabinose reversible transport | D Arabinose [extracellular space] <=> D Arabinose [cytosol] | several | - | - | -
ASPt2_2: Aspartate transport via proton symport (2 H) | L-Aspartate [extracellular space] + 2 H+ [extracellular space] => L-Aspartate [cytosol] + 2 H+ [cytosol] | several | - | WP_040663469.1 | -
BUTt2r: Butyrate transport via proton symport, reversible | Butyrate (n-C4:0) [extracellular space] + H+ [extracellular space] <=> Butyrate (n-C4:0) [cytosol] + H+ [cytosol] | several | - | - | -
BZt: Benzoate transport (diffusion) | Benzoate [extracellular space] <=> Benzoate [cytosol] | several | - | none (spontaneous) | -
CADVt: Lysine/Cadaverine antiporter | 1,5-Diaminopentane [cytosol] + H+ [extracellular space] + L-Lysine [extracellular space] => H+ [cytosol] + L-Lysine [cytosol] + 1,5-Diaminopentane [extracellular space] | several | - | - | -
CO2t: CO2 transporter via diffusion | CO2 [extracellular space] <=> CO2 [cytosol] | several | - | none (spontaneous) | -
D_LACt2: D lactate transport via proton symport | H+ [extracellular space] + D-Lactate [extracellular space] <=> H+ [cytosol] + D-Lactate [cytosol] | several | - | WP_040659268.1 | -
DRIBabc: Deoxyribose transport via ABC system | ATP [cytosol] + H2O [cytosol] + Deoxyribose [extracellular space] => ADP [cytosol] + H+ [cytosol] + Phosphate [cytosol] + Deoxyribose [cytosol] | several | - | - | -
ETHAt: Ethanolamine transport via diffusion  extracellular | Ethanolamine [extracellular space] <=> Ethanolamine [cytosol] | several | - | - | -
FUMt2_2: Fumarate transport via proton symport (2 H) | Fumarate [extracellular space] + 2 H+ [extracellular space] => Fumarate [cytosol] + 2 H+ [cytosol] | several | - | WP_040663469.1 | -
GLYCLTt2r: Glycolate transport via proton symport, reversible | Glycolate [extracellular space] + H+ [extracellular space] <=> Glycolate [cytosol] + H+ [cytosol] | several | - | WP_040659268.1 | -
GLYt2r: Glycine reversible transport via proton symport | Glycine [extracellular space] + H+ [extracellular space] <=> Glycine [cytosol] + H+ [cytosol] | several | - | WP_040659987.1 | -
H2Ot: H2O transport via diffusion | H2O [extracellular space] <=> H2O [cytosol] | several | - | none (spontaneous) | -
H2St | Hydrogen sulfide [extracellular space] <=> Hydrogen sulfide [cytosol] | several | - | none (spontaneous) | -
Kt2r: Potassium reversible transport  via proton symport | H+ [extracellular space] + Potassium [extracellular space] => H+ [cytosol] + Potassium [cytosol] | several | - | WP_040658757.1 or WP_040663987.1 or (WP_040661325.1 and WP_040661326.1) | -
L_LACt2r: L lactate reversible transport via proton symport | H+ [extracellular space] + L-Lactate [extracellular space] <=> H+ [cytosol] + L-Lactate [cytosol] | several | - | WP_040659268.1 | -
MALt2_2: Malate transport via proton symport (2 H) | 2 H+ [extracellular space] + L-Malate [extracellular space] => 2 H+ [cytosol] + L-Malate [cytosol] | several | - | WP_040663469.1 | -
MELIBt2: Melibiose transport in via symport | H+ [extracellular space] + Melibiose [extracellular space] => H+ [cytosol] + Melibiose [cytosol] | several | - | - | -
NAt3_1: Sodium proton antiporter  HNA is 11 | Sodium [cytosol] + H+ [extracellular space] => H+ [cytosol] + Sodium [extracellular space] | several | - | WP_040659768.1 or WP_040659789.1 or WP_040661115.1 or WP_040661118.1 or WP_040661119.1 or WP_040661718.1 or WP_040662427.1 | -
NH4t: Ammonia reversible transport | Ammonium [extracellular space] <=> Ammonium [cytosol] | several | - | none (spontaneous) | -
NMNTP: Nmntp | H+ [extracellular space] + NMN [extracellular space] => H+ [cytosol] + NMN [cytosol] | several | - | - | -
NOt: NO transport (diffusion) | Nitric oxide [extracellular space] <=> Nitric oxide [cytosol] | several | - | - | -
O2t: O2 transport  diffusion | O2 [extracellular space] <=> O2 [cytosol] | several | - | none (spontaneous) | -
PNTOt4: Pantothenate sodium symporter | Sodium [extracellular space] + (R)-Pantothenate [extracellular space] <=> Sodium [cytosol] + (R)-Pantothenate [cytosol] | several | - | - | -
PROt2r: L proline reversible transport via proton symport | H+ [extracellular space] + L-Proline [extracellular space] <=> H+ [cytosol] + L-Proline [cytosol] | several | - | WP_040664283.1 | -
PROt4: Na+/Proline-L symporter | Sodium [extracellular space] + L-Proline [extracellular space] => Sodium [cytosol] + L-Proline [cytosol] | several | - | WP_040664283.1 | -
PTRCORNt7: Putrescine/ornithine antiporter | Ornithine [cytosol] + Putrescine [extracellular space] <=> Putrescine [cytosol] + Ornithine [extracellular space] | several | - | WP_040664032.1 | -
PYDXNtr: Pyridoxine transport via diffusion | Pyridoxine [extracellular space] <=> Pyridoxine [cytosol] | several | - | - | -
SO4t4_2: SO4t4 2 | 2 Sodium [extracellular space] + Sulfate [extracellular space] => 2 Sodium [cytosol] + Sulfate [cytosol] | several | - | WP_040662718.1 | -
SPMDt3: Spermidine transport out via proton antiport | Spermidine [cytosol] + H+ [extracellular space] => H+ [cytosol] + Spermidine [extracellular space] | several | - | - | -
SUCCt2_2: Succinate transport via proton symport (2 H) | 2 H+ [extracellular space] + Succinate [extracellular space] => 2 H+ [cytosol] + Succinate [cytosol] | several | - | WP_040663469.1 | -
SUCCt2r: Succinate transport via proton symport | H+ [extracellular space] + Succinate [extracellular space] <=> H+ [cytosol] + Succinate [cytosol] | several | - | - | -
THMt2: Thiamine transport in via proton symport | H+ [extracellular space] + Thiamin [extracellular space] => H+ [cytosol] + Thiamin [cytosol] | several | - | - | -
URAt: Uracil transport via facilated diffusion | Uracil [extracellular space] <=> Uracil [cytosol] | several | - | WP_040661930.1 | -
UREAt: Urea transport via facilitate diffusion | Urea [extracellular space] <=> Urea [cytosol] | several | - | - | -